A KEGG organism pathway
Organism: Brachyspira pilosicoli P43/6/78 (Prokaryotes > Bacteria > Spirochaetota > Brachyspira)
The steps and any description are KEGG's general ones. This genome's genes are matched to them by orthology.
Only part of this genome's gene assignments is listed here.

Genes:
- BPP43_04910: AMP-dependent synthetase and ligase [K01897; EC 6.2.1.3]
- BPP43_10665: putative long-chain-fatty-acid-CoA ligase [K01897; EC 6.2.1.3]
- BPP43_11960: putative acyl-CoA synthase [K01897; EC 6.2.1.3]
- BPP43_01930: preprotein translocase subunit SecA [K03070; EC 7.4.2.8]
- BPP43_08660: signal recognition particle GTPase [K03106; EC 3.6.5.4]
- BPP43_03760: signal recognition particle receptor FtsY [K03110]
- BPP43_04520: cAMP-binding protein regulatory protein [K10914]
- BPP43_03020: hypothetical protein [K15580]
- BPP43_05055: family 5 extracellular solute-binding protein [K15580]
- BPP43_05935: family 5 extracellular solute-binding protein [K15580]
- BPP43_07130: family 5 extracellular solute-binding protein [K15580]

The pathway described above: Quorum sensing - Brachyspira pilosicoli P43/6/78
KEGG pathway bpip02024
Class: Cellular Processes > Cellular community - prokaryotes

Quorum sensing (QS) is a regulatory system that allows bacteria to share information about cell density and adjust gene expression accordingly. All QS bacteria produce and release chemical signal molecules called autoinducers (AIs) that increase in concentration as a function of cell density. The most commonly studied AIs belong to one of the following three categories: acylated homoserine lactones, also referred to as AI-1, used by Gram-negative bacteria; peptide signals, used by Gram-positive bacteria; and AI-2, used by both Gram-negative and Gram-positive bacteria. QS can be divided into at least 4 steps: production of AIs by the bacterial cell; release of AIs, either actively or passively, into the surrounding environment; recognition of AIs by specific receptors; and leading to changes in gene regulation once they exceed a threshold concentration. The processes controlled by QS include virulence, competence, conjugation, antibiotic production, motility, sporulation, and biofilm formation.
